# Nitrogen cycle - Hydrogenophaga sp. SNF1
KEGG pathway hydr01310
Organism: Hydrogenophaga sp. SNF1 (Prokaryotes > Bacteria > Betaproteobacteria > Hydrogenophaga)
Projected from a reference pathway through KEGG orthologs, so not all of it need apply to this organism.
Class: Pathway map

This map is essentially the same as map00910 Nitrogen metabolism, but an emphasis here is how chemical compounds are transformed as a biogeochemical cycle and how different microorganisms are involved in specific transformation processes represented by KEGG module M numbers. They include: nitrogen fixation of converting atmospheric nitrogen to ammonia by diazotrophs, such as Rhizobium and Klebsiella, nitrification or oxidation of ammonia to nitrite and nitrate by denitrifying bacteria, such as Nitrosospira, denitrification or reduction of nitrate ultimately to molecular nitrogen by denitrifying bacteria, such as Pseudomonas, dissimilatory nitrate reduction from nitrate to ammonia by many bacteria including Enterobacteria, and annamox or anaerobic ammonium oxidation for conversion of nitrite and ammonium ion directly to molecular nitrogen by certain Planctomycetota. In the nitrogen cycle, eukaryotes are involved only in the energy-consuming assimilatory nitrate reduction. More details of organism groups responsible for each transformation step can be viewed from Taxonomy mapping.

Assimilatory nitrate reduction, nitrate => ammonia (module M00531, complete in this genome)
1) Nitrate => Nitrite. Nitrite + Acceptor + H2O <=> Nitrate + Reduced acceptor (R00798, EC 1.7.99.-). Catalysed by nitrate reductase / nitrite oxidoreductase, alpha subunit: SOM08_06655; nitrate reductase / nitrite oxidoreductase, beta subunit: narH (SOM08_06665); assimilatory nitrate reductase catalytic subunit: SOM08_15540; nitrate reductase gamma subunit: narI (SOM08_06675).
2) Nitrite => Ammonia. Ammonia + 3 NAD+ + 2 H2O <=> Nitrite + 3 NADH + 3 H+ (R00787, EC 1.7.1.4). Catalysed by nitrite reductase [NAD(P)H] small subunit: nirD (SOM08_15535); nitrite reductase [NAD(P)H] large subunit: nirB (SOM08_15530). Alternatively: Ammonia + 3 NADP+ + 2 H2O <=> Nitrite + 3 NADPH + 3 H+ (R00789, EC 1.7.1.4). Catalysed by nitrite reductase [NAD(P)H] small subunit: nirD; nitrite reductase [NAD(P)H] large subunit: nirB.

Further reactions
* Nitric oxide => Nitrous oxide. 2 Nitric oxide + 2 Ferrocytochrome c + 2 H+ <=> Nitrous oxide + 2 Ferricytochrome c + H2O (R00294, EC 1.7.2.5). Catalysed by nitric oxide reductase subunit B: SOM08_18990.
* Nitrate => Nitrite. Nitrate + Hydroquinone <=> Nitrite + Quinone + H2O (R09497, EC 1.7.5.1). Catalysed by nitrate reductase / nitrite oxidoreductase, alpha subunit: SOM08_06655; nitrate reductase / nitrite oxidoreductase, beta subunit: narH; nitrate reductase gamma subunit: narI.

Modules complete in this genome
* Assimilatory nitrate reduction, nitrate => ammonia (M00531)
